A KEGG organism pathway
Organism: Rheinheimera sp. F8 (Prokaryotes > Bacteria > other Gammaproteobacteria > Rheinheimera)
Genes are placed on KEGG's reference pathway by orthology. The organism may not use every step.

## Reactions
UDP-N-acetyl-alpha-D-glucosamine => UDP-N-acetyl-3-(1-carboxyvinyl)-D-glucosamine. Phosphoenolpyruvate + UDP-N-acetyl-alpha-D-glucosamine <=> UDP-N-acetyl-3-(1-carboxyvinyl)-D-glucosamine + Orthophosphate (R00660, EC 2.5.1.7). Catalysed by UDP-N-acetylglucosamine 1-carboxyvinyltransferase: ATY27_05905, ATY27_08795.
UDP-N-acetylmuramate => UDP-N-acetylmuramoyl-L-alanine. ATP + UDP-N-acetylmuramate + L-Alanine <=> ADP + Orthophosphate + UDP-N-acetylmuramoyl-L-alanine (R03193, EC 6.3.2.8). Catalysed by UDP-N-acetylmuramate--alanine ligase: murC (ATY27_09025).
UDP-N-acetylmuramoyl-L-alanine => UDP-N-acetylmuramoyl-L-alanyl-D-glutamate. ATP + UDP-N-acetylmuramoyl-L-alanine + D-Glutamate <=> ADP + Orthophosphate + UDP-N-acetylmuramoyl-L-alanyl-D-glutamate (R02783, EC 6.3.2.9). Catalysed by UDP-N-acetylmuramoylalanine--D-glutamate ligase: ATY27_09010.
UDP-N-acetylmuramoyl-L-alanyl-gamma-D-glutamyl-L-lysine + D-Alanyl-D-alanine => UDPMurNAc(oyl-L-Ala-D-gamma-Glu-L-Lys-D-Ala-D-Ala). ATP + UDP-N-acetylmuramoyl-L-alanyl-gamma-D-glutamyl-L-lysine + D-Alanyl-D-alanine <=> ADP + Orthophosphate + UDPMurNAc(oyl-L-Ala-D-gamma-Glu-L-Lys-D-Ala-D-Ala) (R04573, EC 6.3.2.10). Catalysed by UDP-N-acetylmuramoyl-tripeptide--D-alanyl-D-alanine ligase: murF (ATY27_09000).
UDPMurNAc(oyl-L-Ala-D-gamma-Glu-L-Lys-D-Ala-D-Ala) + di-trans,poly-cis-Undecaprenyl phosphate => MurAc(oyl-L-Ala-D-gamma-Glu-L-Lys-D-Ala-D-Ala)-diphospho-undecaprenol. UDPMurNAc(oyl-L-Ala-D-gamma-Glu-L-Lys-D-Ala-D-Ala) + di-trans,poly-cis-Undecaprenyl phosphate <=> UMP + MurAc(oyl-L-Ala-D-gamma-Glu-L-Lys-D-Ala-D-Ala)-diphospho-undecaprenol (R05629, EC 2.7.8.13). Catalysed by phospho-N-acetylmuramoyl-pentapeptide-transferase: ATY27_09005.
MurAc(oyl-L-Ala-D-gamma-Glu-L-Lys-D-Ala-D-Ala)-diphospho-undecaprenol => Undecaprenyl-diphospho-N-acetylmuramoyl-(N-acetylglucosamine)-L-alanyl-gamma-D-glutamyl-L-lysyl-D-alanyl-D-alanine. MurAc(oyl-L-Ala-D-gamma-Glu-L-Lys-D-Ala-D-Ala)-diphospho-undecaprenol + UDP-N-acetyl-alpha-D-glucosamine <=> Undecaprenyl-diphospho-N-acetylmuramoyl-(N-acetylglucosamine)-L-alanyl-gamma-D-glutamyl-L-lysyl-D-alanyl-D-alanine + UDP (R05662, EC 2.4.1.227). Catalysed by UDP-N-acetylglucosamine--N-acetylmuramyl-(pentapeptide) pyrophosphoryl-undecaprenol N-acetylglucosamine transferase: murG (ATY27_09020).
UDP-N-acetylmuramoyl-L-alanyl-D-glutamate => UDP-N-acetylmuramoyl-L-alanyl-gamma-D-glutamyl-meso-2,6-diaminopimelate. ATP + UDP-N-acetylmuramoyl-L-alanyl-D-glutamate + meso-2,6-Diaminoheptanedioate <=> ADP + Orthophosphate + UDP-N-acetylmuramoyl-L-alanyl-gamma-D-glutamyl-meso-2,6-diaminopimelate (R02788, EC 6.3.2.13). Catalysed by UDP-N-acetylmuramoyl-L-alanyl-D-glutamate--2,6-diaminopimelate ligase: ATY27_08995.
UDP-N-acetylmuramoyl-L-alanyl-gamma-D-glutamyl-meso-2,6-diaminopimelate + D-Alanyl-D-alanine => UDP-N-acetylmuramoyl-L-alanyl-D-glutamyl-6-carboxy-L-lysyl-D-alanyl-D-alanine. ATP + UDP-N-acetylmuramoyl-L-alanyl-gamma-D-glutamyl-meso-2,6-diaminopimelate + D-Alanyl-D-alanine <=> ADP + Orthophosphate + UDP-N-acetylmuramoyl-L-alanyl-D-glutamyl-6-carboxy-L-lysyl-D-alanyl-D-alanine (R04617, EC 6.3.2.10). Catalysed by UDP-N-acetylmuramoyl-tripeptide--D-alanyl-D-alanine ligase: murF.
UDP-N-acetylmuramoyl-L-alanyl-D-glutamyl-6-carboxy-L-lysyl-D-alanyl-D-alanine + di-trans,poly-cis-Undecaprenyl phosphate => Undecaprenyl-diphospho-N-acetylmuramoyl-L-alanyl-D-glutamyl-meso-2,6-diaminopimeloyl-D-alanyl-D-alanine. UDP-N-acetylmuramoyl-L-alanyl-D-glutamyl-6-carboxy-L-lysyl-D-alanyl-D-alanine + di-trans,poly-cis-Undecaprenyl phosphate <=> UMP + Undecaprenyl-diphospho-N-acetylmuramoyl-L-alanyl-D-glutamyl-meso-2,6-diaminopimeloyl-D-alanyl-D-alanine (R05630, EC 2.7.8.13). Catalysed by phospho-N-acetylmuramoyl-pentapeptide-transferase: ATY27_09005.
Undecaprenyl-diphospho-N-acetylmuramoyl-L-alanyl-D-glutamyl-meso-2,6-diaminopimeloyl-D-alanyl-D-alanine => Undecaprenyl-diphospho-N-acetylmuramoyl-(N-acetylglucosamine)-L-alanyl-D-glutamyl-meso-2,6-diaminopimeloyl-D-alanyl-D-alanine. Undecaprenyl-diphospho-N-acetylmuramoyl-L-alanyl-D-glutamyl-meso-2,6-diaminopimeloyl-D-alanyl-D-alanine + UDP-N-acetyl-alpha-D-glucosamine <=> Undecaprenyl-diphospho-N-acetylmuramoyl-(N-acetylglucosamine)-L-alanyl-D-glutamyl-meso-2,6-diaminopimeloyl-D-alanyl-D-alanine + UDP (R05032, EC 2.4.1.227). Catalysed by UDP-N-acetylglucosamine--N-acetylmuramyl-(pentapeptide) pyrophosphoryl-undecaprenol N-acetylglucosamine transferase: murG.
D-Alanine <=> D-Alanyl-D-alanine. ATP + 2 D-Alanine <=> ADP + Orthophosphate + D-Alanyl-D-alanine (R01150, EC 6.3.2.4). Catalysed by D-alanine-D-alanine ligase: ATY27_09030.
trans,trans-Farnesyl diphosphate => di-trans,poly-cis-Undecaprenyl diphosphate. trans,trans-Farnesyl diphosphate + 8 Isopentenyl diphosphate <=> di-trans,poly-cis-Undecaprenyl diphosphate + 8 Diphosphate (R06447, EC 2.5.1.31). Catalysed by undecaprenyl diphosphate synthase: ATY27_01295.
di-trans,poly-cis-Undecaprenyl diphosphate => di-trans,poly-cis-Undecaprenyl phosphate. di-trans,poly-cis-Undecaprenyl diphosphate + H2O <=> di-trans,poly-cis-Undecaprenyl phosphate + Orthophosphate (R05627, EC 3.6.1.27). Catalysed by undecaprenyl-diphosphatase: ATY27_07100, ATY27_17760.

## Other genes on the map
mtgA (ATY27_11005): monofunctional biosynthetic peptidoglycan transglycosylase [K03814; EC 2.4.99.28]
mtgA (ATY27_18650): monofunctional biosynthetic peptidoglycan transglycosylase [K03814; EC 2.4.99.28]
ATY27_07205: penicillin-sensitive transpeptidase [K05366; EC 2.4.99.28, 3.4.16.4]
ATY27_17655: penicillin-sensitive transpeptidase [K05366; EC 2.4.99.28, 3.4.16.4]
ATY27_16385: penicillin-binding protein 1B [K05365; EC 2.4.99.28, 3.4.16.4]
ATY27_08990: cell division protein FtsI [K03587; EC 3.4.16.4]
ATY27_10625: D-alanyl-D-alanine carboxypeptidase [K07258; EC 3.4.16.4]
ATY27_19030: D-alanyl-D-alanine carboxypeptidase [K07258; EC 3.4.16.4]
ATY27_14885: hypothetical protein [K07259; EC 3.4.16.4, 3.4.21.-]

This pathway is Peptidoglycan biosynthesis - Rheinheimera sp. F8.
KEGG pathway rhei00550
Class: Metabolism > Glycan biosynthesis and metabolism
